Klebsiella_oxytoca_Metacyc (JunGeng/Microbiota-D3): Reactions with no subsystem (part 2 of 4)
Organism: Klebsiella oxytoca
858 reactions and 1212 genes.

reaction | equation | compartment | EC | gene rule | PMID
RXN0-5402: L,D-transpeptidase | CPD0-1182 + CPD0-1183 => CPD0-1185 + D-alanine + H+ | system | - | WP_032748916.1 or WP_047723655.1 | -
RXN0-5407: peptidoglycan LD-endopeptidase | CPD0-1185 + H+ + H2O => CPD0-1183 + CPD0-1184 | system | - | WP_032750757.1 | -
RXN0-3261: alkaline phosphatase aminopeptidase | N-terminal L-arginyl-L-alpha-amino acid residue + H2O => L-arginine + N-Terminal amino acid | system | - | WP_025106436.1 | 6383868, 385340, 337967
RXN0-3182: serine endoprotease | General-Protein-Substrates + H2O => 2 H+ + 2 C-terminal proteinogenic amino-acid residue | system | - | WP_009651894.1 or WP_014226999.1 | -
RXN0-313: fructose-6-phosphate aldolase | beta-D-fructofuranose 6-phosphate <=> dihydroxyacetone + D-glyceraldehyde 3-phosphate | system | - | WP_047722761.1 | -
RXN0-7169: dihydroxyacetone kinase | dihydroxyacetone + Hpr-pi-phospho-L-histidines => glycerone phosphate + PTSH-MONOMER | system | - | WP_009651831.1 or WP_014226902.1 or WP_032751347.1 | -
RXN0-7249: glycerone phosphate phosphatase | glycerone phosphate + H2O => dihydroxyacetone + phosphate | system | - | WP_014228141.1 | -
METHGLYSYN-RXN: methylglyoxal synthase | glycerone phosphate => methylglyoxal + phosphate | system | 4.2.3.3 | WP_014228668.1 | -
GLYOXIII-RXN: glyoxalase;glyoxalase III | methylglyoxal + H2O => (R)-lactate + H+ | system | 4.2.1.130 | WP_004854517.1 | -
RXN0-5213: methylglyoxal reductase | methylglyoxal + NADH + H+ => acetol + NAD+ | system | - | WP_032749514.1 | -
RXN0-7250: D-glyceraldehyde 3-phosphate phosphatase | D-glyceraldehyde 3-phosphate + H2O => D-glyceraldehyde + phosphate | system | - | WP_014228141.1 | -
RXN0-301: N-methyl-L-tryptophan oxidase | N-methyl-L-tryptophan + oxygen + H2O => formaldehyde + hydrogen peroxide + L-tryptophan | system | 1.5.3.2 | WP_047724097.1 | -
RXN0-2943: 2,3-dihydroxybenzoate:oxygen oxidoreductase | 2,3-dihydroxybenzoate + oxygen => 2-carboxymuconate + 2 H+ | system | - | WP_004854230.1 or WP_047724449.1 | -
RXN0-279: cysteine sulfinate desulfinase | 3-sulfino-L-alanine + H2O => L-alanine + H+ + sulfite | system | - | WP_032720169.1 or WP_032749875.1 | -
RXN0-6385: thiosulfate sulfurtransferase | Red-Thioredoxin + thiosulfate <=> hydrogen sulfide + Ox-Thioredoxin + H+ + sulfite | system | - | WP_004126086.1 | -
RXN0-6277: biotin sulfoxide reductase | d-biotin d-sulfoxide + Red-Thioredoxin <=> biotin + Ox-Thioredoxin + H2O | system | - | WP_047722830.1 or WP_047724255.1 | -
RXN0-7192: biotin-ATP ligase | ATP + biotin + H+ => biotinyl-5'-adenylate + diphosphate | system | 6.3.4.15 | WP_014837096.1 | -
1.8.4.12-RXN: protein-methionine-S-oxide reductase | Ox-Thioredoxin + Protein-L-methionine + H2O <=> (2S)-2-amino-4-[(R)-methylsulfinyl]butanoic acid residue + Red-Thioredoxin | system | 1.8.4.12 | WP_004099035.1 or WP_004121465.1 | -
RXN-17663: periplasmic protein-L-methionine-(R)-S-oxide reductase | ETR-Quinols + (2S)-2-amino-4-[(R)-methylsulfinyl]butanoic acid residue => ETR-Quinones + Protein-L-methionine + H2O | system | - | WP_014227018.1 or WP_014227019.1 | -
RXN0-7230: choline dehydrogenase | choline + ETR-Quinones => betaine aldehyde + ETR-Quinols | system | 1.1.99.1 | WP_032748624.1 | 3512525
RXN-17652: periplasmic protein-L-methionine-(S)-S-oxide reductase | ETR-Quinols + (2S)-2-amino-4-[(S)-methylsulfinyl]butanoic acid residue => ETR-Quinones + Protein-L-methionine + H2O | system | - | WP_014227018.1 or WP_014227019.1 | -
RXN0-7227: (S)-2-hydroxybutanoate dehydrogenase | (S)-2-hydroxybutanoate + ETR-Quinones => 2-oxobutanoate + ETR-Quinols | system | - | WP_047722820.1 | -
RXN0-5200: 2-oxobutanoate aminotransferase | 2-oxobutanoate + Aminated-Amine-Donors <=> 2-Aminobutyrate + Deaminated-Amine-Donors | system | - | WP_032751668.1 | -
RXN0-271: NADPH dehydrogenase (quinone) | ETR-Quinones + NADPH + H+ => ETR-Quinols + NADP+ | system | 1.6.5.10 | WP_014226872.1 | -
RXN-11193: D-amino acid dehydrogenase;D-amino-acid:quinone oxidoreductase (deaminating) | D-Amino-Acids + ETR-Quinones + H2O => 2-Oxo-carboxylates + ammonium + ETR-Quinols | system | 1.4.5.1 | WP_004851984.1 | -
RXN-12221: ureidoglycine aminotransferase | 2-Oxo-carboxylates + (S)-ureidoglycine <=> N-carbamoyl-2-oxoglycine + L-Amino-Acids | system | - | WP_032749656.1 | 20565126
RXN0-7231: betaine aldehyde dehydrogenase | betaine aldehyde hydrate + ETR-Quinones => glycine betaine + ETR-Quinols + H+ | system | - | WP_032748624.1 | -
NQOR-RXN: quinone oxidoreductase;quinone reductase;NAD(P)H:quinone oxidoreductase;NAD(P)H dehydrogenase (quinone) | ETR-Quinones + NADH-P-OR-NOP + H+ => ETR-Quinols + NAD(P)+ | system | 1.6.5.2 | WP_004098522.1 or wrbA or WP_004854856.1 or WP_004855733.1 or WP_047724621.1 | -
RXN0-5455: 3-hydroxypropionaldehyde dehydrogenase | 3-hydroxypropionaldehyde + NAD(P)+ + H2O => 3-hydroxypropanoate + NADH-P-OR-NOP + 2 H+ | system | 1.2.1.99 | WP_025106246.1 | -
RXN0-3381: chromate reductase | Cr6+ + 2 NADH-P-OR-NOP + oxygen => Cr3+ + 2 NAD(P)+ + 2 H+ + superoxide | system | - | WP_004855733.1 | -
RXN-7967: quinate dehydrogenase | NAD(P)+ + L-quinate => 3-dehydroquinate + NADH-P-OR-NOP + H+ | system | 1.1.1.282 | EL226_RS24505 | -
1.5.1.34-RXN: Dihydropteridine reductase;dihydropteridine reductase | Dihydropteridine + NADH-P-OR-NOP + H+ => Tetrahydropteridine + NAD(P)+ | system | 1.5.1.34 | WP_032748582.1 or WP_032750902.1 | -
R621-RXN: nitric oxide dioxygenase | NADH-P-OR-NOP + 2 nitric oxide + 2 oxygen => NAD(P)+ + 2 nitrate + H+ | system | 1.14.12.17 | WP_032750902.1 | -
RIBONUCLEOSIDE-DIP-REDUCTI-RXN: ribonucleoside-diphosphate reductase;ribonucleoside diphosphate reductase;ribonucleotide-diphosphate reductase | Red-Thioredoxin + Ribonucleoside-Diphosphates => 2'-deoxyribonucleoside diphosphate + Ox-Thioredoxin + H2O | system | 1.17.4.1 | WP_004852757.1 or WP_014226498.1 | -
RXN-8668: protein-methionine-S-oxide reductase | (2S)-2-amino-4-[(S)-methylsulfinyl]butanoic acid residue + Red-Thioredoxin => Ox-Thioredoxin + Protein-L-methionine + H2O | system | 1.8.4.11 | WP_004099036.1 or WP_025107620.1 or WP_025760400.1 | -
RXN0-5468: peroxiredoxin;lipid hydroperoxide peroxidase;thiol peroxidase | Alkyl-Hydro-Peroxides + Red-Thioredoxin => Alcohols + Ox-Thioredoxin + H2O | system | 1.11.1.15 | bcp or WP_032749412.1 or WP_047723870.1 | 12033427
1.8.4.13-RXN: methionine-S-sulfoxide reductase;methionine sulfoxide reductase | L-methionine-(S)-S-oxide + Red-Thioredoxin => L-methionine + Ox-Thioredoxin + H2O | system | 1.8.4.13 | WP_004099036.1 or WP_025107620.1 or WP_025760400.1 or WP_047722830.1 | -
RXN0-267: thioredoxin peroxidase | hydrogen peroxide + Red-Thioredoxin => Ox-Thioredoxin + 2 H2O | system | 1.11.1.16 | WP_047723642.1 | -
1.8.4.14-RXN: methionine sulfoxide reductase;methionine-(R)-sulfoxide reductase | L-methionine-(R)-S-oxide + Red-Thioredoxin => L-methionine + Ox-Thioredoxin + H2O | system | 1.8.4.14 | WP_004099035.1 or WP_004121465.1 or WP_047723565.1 | -
RXN0-275: phenylhydantoinase | D-phenylhydantoin + H2O => N-carbamoyl-D-phenylglycine + H+ | system | - | WP_047723615.1 | -
DSERDEAM-RXN: D-serine ammonia-lyase | D-serine => ammonium + pyruvate | system | 4.3.1.18 | WP_014227321.1 | -
RXN0-2584: uracil-DNA glycosylase | 2'-deoxyuridine in DNA + H2O => DNA with removed adenine mismatch leaving an AP site + uracil | system | 3.2.2.27 | WP_014230405.1 | -
RXN0-2441: trans-aconitate 2-methyltransferase | trans-aconitate + S-Adenosyl-L-methionine => S-adenosyl-L-homocysteine + (E)-3-(methoxycarbonyl)pent-2-enedioate | system | 2.1.1.144 | WP_047723756.1 | -
RXN0-2281: tRNA 2-selenouridine synthase | selenophosphate + a 5-[(methylamino)methyl]-2-thiouridine34 in tRNA => thiophosphate + Mnm5Se2U-containing-tRNAs | system | - | WP_032748330.1 | -
RXN0-21: glutathione exporter | ATP + H2O => ADP + H+ + phosphate | system | - | WP_014228628.1 or WP_025108297.1 | -
RXN0-1941: beta-keto ester reductase | ethyl-2-methylacetoacetate + NADPH + H+ => ethyl-(2R)-methyl-(3S)-hydroxybutanoate + NADP+ | system | - | WP_025105927.1 | 11934293, 9811658, 10427017
RXN0-1842: Lipid IVA palmitoyltransferase | 1-hexadecanoyl-2-acyl-sn-glycero-3-phosphocholine + lipid A (E. coli) => 2-Acylglycero-Phosphocholines + hepta-acylated KDO(2)-lipid (A) | system | 2.3.1.251 | WP_014228393.1 or WP_025106074.1 or WP_045270086.1 | 11013210
RXN0-1603: xanthosine triphosphate pyrophosphatase | H2O + XTP => diphosphate + H+ + XMP | system | 3.6.1.66 | WP_004854157.1 | -
GMP-SYN-NH3-RXN: xanthosine-5'-phosphate:ammonia ligase (AMP-forming) | ammonium + ATP + XMP => AMP + GMP + diphosphate + 2 H+ | system | - | WP_004853173.1 | -
RXN0-1602: deoxyinosine triphosphate pyrophosphatase | dITP + H2O => dIMP + diphosphate + H+ | system | 3.6.1.66 | WP_004854157.1 | -
RXN0-1241: protein-glutamine N-methyltransferase | -Gln- + S-Adenosyl-L-methionine => S-adenosyl-L-homocysteine + H+ + N(5)-methyl-L-glutamine residue | system | 2.1.1.298 | WP_047724960.1 | -
DIENOYLCOAREDUCT-RXN: 2,4-dienoyl-CoA reductase | NADPH + H+ + trans-Delta2, cis-Delta4-decadienoyl-CoA => NADP+ + (2E)-dec-2-enoyl-CoA | system | 1.3.1.34 | WP_047722892.1 | -
DGTPTRIPHYDRO-RXN: dGTP triphosphohydrolase | dGTP + H2O => 2'-deoxyguanosine + triphosphate + H+ | system | 3.1.5.1 | WP_046877770.1 | -
TRIPHOSPHATASE-RXN: inorganic triphosphatase;triphosphate phosphatase | triphosphate + H2O => diphosphate + phosphate | system | 3.6.1.25 | WP_004098041.1 or WP_014228141.1 or WP_014229291.1 or WP_032751304.1 | -
DEOXYRIBODIPYRIMIDINE-PHOTOLYASE-RXN: deoxyribodipyrimidine photolyase | DNA-deoxycytidine-thymidine-dimer + hn => Cytidine-In-Single-Stranded-DNAs + DNA-thymidines | system | 4.1.99.3 | WP_032748743.1 | -
DEOXYNUCLEOTIDE-3-PHOSPHATASE-RXN: 2'-deoxyribonucleoside 3'-monophosphate phosphatase | Deoxynucleoside 3'-phosphate + H2O => Deoxy-Ribonucleosides + phosphate | system | 3.1.3.34 | WP_004097791.1 | -
DCYSDESULF-RXN: D-cysteine desulfhydrase, PLP-dependent | D-cysteine + H2O => ammonium + hydrogen sulfide + pyruvate | system | 4.4.1.15 | WP_025106106.1 | -
RXN-14534: O-phospho-L-tyrosine phosphatase | O-phospho-L-tyrosine + H2O => phosphate + L-tyrosine | system | - | WP_004097791.1 | -
RXN-14525: 2'-deoxyguanosine 3'-monophosphate phosphatase | 2'-deoxyguanosine 3'-monophosphate + H2O => 2'-deoxyguanosine + phosphate | system | 3.1.3.34 | WP_004097791.1 | -
RXN-14524: 2'-deoxyadenosine 3'-monophosphate phosphatase | 2'-deoxyadenosine 3'-monophosphate + H2O => 2'-deoxyadenosine + phosphate | system | 3.1.3.34 | WP_004097791.1 | -
RXN-14523: 2'-deoxyuridine 3'-monophosphate phosphatase | 2'-deoxyuridine 3'-monophosphate + H2O => 2'-deoxyuridine + phosphate | system | 3.1.3.34 | WP_004097791.1 | -
RXN-14522: 2'-deoxycytidine 3'-monophosphate phosphatase | 2'-deoxycytidine 3'-monophosphate + H2O => 2'-deoxycytidine + phosphate | system | 3.1.3.34 | WP_004097791.1 | -
RXN-14514: cysteamine S-phosphate phosphatase | cysteamine S-phosphate + H2O => cysteamine + phosphate | system | - | WP_014228141.1 | -
RXN-14513: 2'AMP phosphatase | adenosine 2'-monophosphate + H2O => adenosine + phosphate | system | - | WP_014228141.1 | -
RXN-14512: 2'GMP phosphatase | guanosine 2'-monophosphate + H2O => guanosine + phosphate | system | - | WP_014228141.1 | -
RXN-14511: 2'CMP phosphatase | cytidine 2'-monophosphate + H2O => cytidine + phosphate | system | - | WP_014228141.1 | -
CYTIDINEKIN-RXN: cytidine kinase | cytidine + GTP => CMP + GDP + H+ | system | 2.7.1.213 | WP_004122537.1 | -
RXN-14510: 2'UMP phosphatase | uridine 2'-monophosphate + H2O => phosphate + uridine | system | - | WP_014228141.1 | -
URKI-RXN: uridine kinase | GTP + uridine => GDP + H+ + UMP | system | 2.7.1.48 | WP_004122537.1 | -
RXN-14509: ribose 5-phosphate phosphatase | ribose-5-phosphate + H2O => aldehydo-D-ribose + phosphate | system | - | WP_014228141.1 | -
RXN-14505: L-threonine O-3-phosphate phosphatase | L-threonine 3-O-phosphate + H2O => phosphate + L-threonine | system | - | WP_004097791.1 or WP_014228141.1 | -
D--TARTRATE-DEHYDRATASE-RXN: D-tartrate dehydratase | D-tartrate <=> oxaloacetate + H2O | system | 4.2.1.81 | WP_047723731.1 | -
RXN-14461: flavin transferase | FAD + -Thr- => AMP + Protein-flavinated-threonines | system | 2.7.1.180 | WP_032748972.1 or WP_047723198.1 | 23558683
CYCPHOSDIESTER-RXN: 2',3'-cyclic nucleotide 2'-phosphodiesterase | Cyclic-2-3-Ribonucleoside-Monophosphates + H2O => 3-Phosphomonucleotides + H+ | system | 3.1.4.16 | WP_032747641.1 | -
3-NUCLEOTID-RXN: 3'-nucleotidase;nucleoside 3'-monophosphate phosphatase | 3-Phosphomonucleotides + H2O => phosphate + Ribonucleosides | system | 3.1.3.6 | WP_004097791.1 or WP_004124266.1 or WP_032747641.1 | -
RXN-14393: 3-hydroxyacyl-CoA dehydrogenase | (S)-3-hydroxy-(5Z)-tetradecenoyl-CoA + NAD+ <=> 3-oxo-(5Z)-tetradecenoyl-CoA + NADH + H+ | system | 1.1.1.211 | WP_042945760.1 or WP_047722749.1 | -
RXN-14394: 3-ketoacyl-CoA thiolase;acetyl-CoA C-acyltransferase | CoA + 3-oxo-(5Z)-tetradecenoyl-CoA => acetyl-CoA + (3Z)-dodec-3-enoyl-CoA | system | 2.3.1.16 | WP_004097616.1 or WP_025106653.1 | -
RXN-14368: D-fructuronate reductase | (2S,3S,4S)-2,3,4,6-tetrahydroxy-5-oxohexanoate + NADPH + H+ => D-mannonate + NADP+ | system | - | WP_025107484.1 | 22925190
RXN-14361: UDP-glucuronate:LPS(HepIII) glycosyltransferase | glucosyl-(heptosyl)3-Kdo2-lipid A-phosphate + UDP-alpha-D-glucuronate => glucosyl-(heptosyl)3-glucosyluronate-Kdo2-lipid A-phosphate + H+ + UDP | system | 2.4.1.17 | WP_032751704.1 | -
RXN-14347: scyllo-inositol dehydrogenase (NADP+) | scyllo-inositol + NADP+ <=> scyllo-inosose + NADPH + H+ | system | 1.1.1.371 | WP_014838658.1 or WP_032693679.1 or WP_032751563.1 | 20133360
RXN-14197: 5-methylcytosine deaminase | 5-methylcytosine + H+ + H2O => ammonium + thymine | system | 3.5.4.1 | WP_047724261.1 | -
RXN-12886: thymine oxygenase | FMNH2 + oxygen + thymine => (Z)-2-methylureidoacrylate peracid + FMN + H+ | system | 1.14.99.46 | WP_032749627.1 | 20400551
RXN-12896: (Z)-2-methylureidoacrylate peracid amidohydrolase | (Z)-2-methylureidoacrylate peracid + H2O => carbamate + (Z)-2-methyl-peroxyaminoacrylate + H+ | system | - | WP_046876529.1 | 20400551
RXN0-5187: FMN phosphatase | FMN + H2O => phosphate + riboflavin | system | 3.1.3.102 | WP_014228141.1 or WP_032747362.1 or WP_047724207.1 | -
NADPH-DEHYDROGENASE-FLAVIN-RXN: riboflavin reductase | NADPH + 2 H+ + riboflavin => reduced riboflavin + NADP+ | system | 1.5.1.30 | WP_025106432.1 | -
CDPDIGLYPYPHOSPHA-RXN: CDP-diacylglycerol diphosphatase | CDP-DAG + H2O => CMP + 1-acyl-2-hexadecenoyl-sn-glycero-3-phosphate + 2 H+ | system | 3.6.1.26 | WP_047722814.1 | -
RXN-14143: dUMP phosphohydrolase | dUMP + H2O => 2'-deoxyuridine + phosphate | system | 3.1.3.89 | WP_004852850.1 | 15489502
RXN-14142: dGMP 5'-phosphate phosphohydrolase;dGMP phosphatase | dGMP + H2O => 2'-deoxyguanosine + phosphate | system | 3.1.3.89 | WP_004124266.1 or WP_014228141.1 | 15489502
RXN-14136: glycerophosphoserine phosphodiesterase | glycerophosphoserine + H2O => sn-glycerol 3-phosphate + H+ + L-serine | system | 3.1.4.46 | WP_047722852.1 | 18083802
ENTMULTI-RXN: enterobactin synthase | 3 2,3-dihydroxybenzoate + 6 ATP + 3 L-serine => 6 AMP + enterobactin + 6 diphosphate + 3 H+ | system | 6.3.2.14 | WP_032748648.1 or WP_047724264.1 | -
RXN0-1661: enterochelin esterase | enterobactin + 3 H2O => 3 N-(2,3-dihydroxybenzoyl)-L-serine + 3 H+ | system | - | WP_032748633.1 | -
RXN0-2201: 3-hydroxy acid dehydrogenase | NADP+ + L-serine => 2-aminomalonate semialdehyde + NADPH + H+ | system | - | WP_004851244.1 | -
4.3.1.17-RXN: L-serine dehydratase;L-serine ammonia-lyase;serine deaminase;L-serine deaminase | L-serine => ammonium + pyruvate | system | 4.3.1.17 | WP_032694112.1 or WP_032751051.1 or WP_047723913.1 | -
TRYPSYN-RXN: tryptophan synthase | (1S,2R)-1-C-(indol-3-yl)glycerol 3-phosphate + L-serine => D-glyceraldehyde 3-phosphate + L-tryptophan + H2O | system | 4.2.1.20 | WP_032749462.1 or WP_032749463.1 | -
RXN-14129: 5-fluorocytosine deaminase | 5-fluorocytosine + H+ + H2O => ammonium + 5-fluorouracil | system | 3.5.4.1 | WP_047724261.1 | -
RXN-14113: adenosine 2'3'-cyclic phosphodiesterase | adenosine 2',3'-cyclic monophosphate + H2O => adenosine 3'-monophosphate + H+ | system | 3.1.4.16 | WP_032747641.1 | 3005231
RXN-14126: adenosine 3' nucleotidase;adenosine 3'-phosphate phosphohydrolase;3'AMP phosphatase | adenosine 3'-monophosphate + H2O => adenosine + phosphate | system | 3.1.3.6 | WP_004124266.1 or WP_014228141.1 or WP_032747641.1 | 15489502
RXN-14112: cytidine 2'3'-cyclic phosphodiesterase | cytidine 2',3'-cyclic monophosphate + H2O => cytidine-3'-monophosphate + H+ | system | 3.1.4.16 | WP_032747641.1 | 3005231
RXN-14090: cytidine 3' nucleotidase;3'CMP phosphatase;cytidine 3'-phosphate phosphohydrolase | cytidine-3'-monophosphate + H2O => cytidine + phosphate | system | 3.1.3.6 | WP_004124266.1 or WP_014228141.1 or WP_032747641.1 | 15489502
CARBOXYLESTERASE-RXN: carboxylesterase;carboxylic ester hydrolase | Carboxylic-esters + H2O => Alcohols + Carboxylates + H+ | system | 3.1.1.1 | WP_004097989.1 or WP_032751608.1 | -
RXN-14091: uridine 2'3'-cyclic phosphodiesterase | uridine 2'3'-cyclic monophosphate + H2O => uridine 3'-monophosphate + H+ | system | 3.1.4.16 | WP_032747641.1 | 3005231
RXN-14115: uridine 3' nucleotidase;3'UMP phosphatase | uridine 3'-monophosphate + H2O => phosphate + uridine | system | 3.1.3.6 | WP_014228141.1 or WP_032747641.1 | 2158995
RXN-14089: beta-L-arabinofuranosidase | beta-L-arabinofuranosyl-(1rarr2)-beta-L-arabinofuranose + H2O => 2 beta-L-arabinofuranose | system | 3.2.1.185 | WP_047722822.1 | 21914802
CARBODEHYDRAT-RXN: carbonic anhydrase | carbonic acid <=> CO2 + H2O | system | 4.2.1.1 | WP_004098666.1 or WP_032751514.1 | -
RXN-14074: AMP kinase (GTP) | AMP + GTP => ADP + GDP | system | 2.7.4.4 | WP_004848363.1 | 8650159
RXN-14073: glycerophosphoglycerol phosphodiesterase | glycerophosphoglycerol + H2O => glycerol + sn-glycerol 3-phosphate + H+ | system | 3.1.4.46 | WP_047722852.1 | 18083802
RXN-14064: guanosine 2'3'-cyclic phosphodiesterase | guanosine 2',3'-cyclic monophosphate + H2O => guanosine 3'-monophosphate + H+ | system | 3.1.4.16 | WP_032747641.1 | -
RXN-14124: guanosine 3' nucleotidase | guanosine 3'-monophosphate + H2O => guanosine + phosphate | system | 3.1.3.6 | WP_032747641.1 | 15489502
BTUR2-RXN: cobinamide adenosyltransferase | 2 ATP + 2 cob(II)inamide + Reduced-Flavoproteins => 2 adenosylcobinamide + Oxidized-Flavoproteins + 2 triphosphate + 2 H+ | system | 2.5.1.17 | WP_004850148.1 or WP_047724239.1 | -
RXN-14063: GTP:adenosylcobinamide phosphotransferase | adenosylcobinamide + GTP => adenosyl-cobinamide phosphate + GDP + H+ | system | 2.7.1.156 | WP_004853703.1 | -
2.7.1.156-RXN: purine triphosphate:adenosylcobinamide phosphotransferase;adenosylcobinamide kinase | adenosylcobinamide + NTP => adenosyl-cobinamide phosphate + H+ + NDP | system | 2.7.1.156 | WP_004853703.1 | -
BIS5-ADENOSYL-TRIPHOSPHATASE-RXN: dinucleoside polyphosphate hydrolase | bis(5'-adenosyl) triphosphate + H2O => ADP + AMP + 2 H+ | system | 3.6.1.29 | WP_014228215.1 | -
RXN-14021: beta-D-4-deoxy-gluc-4-enuronosyl-2-sulfate-(1,3)-N-acetyl-beta-D-galactosamine hydrolase | 4-deoxy-beta-D-gluc-4-enuronosyl-2-sulfate-(1,3)-N-acetyl-beta-D-galactosamine + H2O => 5-dehydro-4-deoxy-2-O-sulfo-D-glucuronate + N-acetyl-D-galactosamine | system | 3.2.1.180, 3.2.1.179 | WP_047722775.1 | 10441389
RXN-14002: 8-oxo-guanine diphosphate phosphatase;8-oxo-GDP diphosphatase | 8-oxo-GDP + H2O => 8-oxo-GMP + H+ + phosphate | system | - | WP_004098605.1 | 22556419
BETA-LACTAMASE-RXN: carbapenemase;beta-lactamase;PSE-4 beta-lactamase;penicillinase | Beta-Lactams + H2O => CPD-8550 + H+ | system | 3.5.2.6 | WP_000027057.1 or WP_004199234.1 or WP_014228398.1 or WP_032491180.1 or WP_032748514.1 or WP_088168343.1 | -
RXN-13945: hydroperoxylinolenate reductase | 13(S)-HPOTE + NADPH + H+ => 13(S)-HOT + NADP+ + H2O | system | - | WP_032719220.1 | 11418106
ATPASE-RXN: ATPase;ATP phosphatase;ATP triphosphatase | ATP + H2O => ADP + H+ + phosphate | system | 3.6.1.15, 3.6.1.3 | WP_014227354.1 or WP_032694087.1 | -
ATP-PYROPHOSPHATASE-RXN: ATP pyrophosphatase | ATP + H2O => AMP + diphosphate + H+ | system | 3.6.1.8 | WP_014228638.1 | -
AMINEOXID-RXN: amine oxidase;copper amine oxidase | Aliphatic-Amines + oxygen + H2O => ammonium + Aldehydes + hydrogen peroxide | system | 1.4.3.21 | WP_032749276.1 | -
ALCOHOL-DEHYDROG-GENERIC-RXN: alcohol dehydrogenase | NAD+ + Primary-Alcohols <=> Aldehydes + NADH + H+ | system | 1.1.1.1 | WP_004120604.1 or WP_004132197.1 or WP_032694203.1 or WP_047724627.1 | -
ALLANTOIN-RACEMASE-RXN: allantoin racemase | (S)-(+)-allantoin <=> (R)-(-)-allantoin | system | 5.1.99.3 | WP_047724121.1 | -
ALKAPHOSPHA-RXN: alkaline phosphatase | Orthophosphoric-Monoesters + H2O => Alcohols + phosphate | system | 3.1.3.1 | WP_014228141.1 | -
ALADEHYDCHLORO-RXN: 3-chloro-D-alanine dehydrochlorinase | 3-chloro-D-alanine + thioglycolate => chloride + H+ + S-carboxymethyl-D-cysteine | system | 4.5.1.2 | WP_025106106.1 | -
ADENYLATECYC-RXN: adenylate cyclase | ATP => cyclic-AMP + diphosphate | system | 4.6.1.1 | WP_009651720.1 | -
RXN0-5038: cAMP phosphodiesterase | cyclic-AMP + H2O => AMP + H+ | system | 3.1.4.53 | WP_004854245.1 | -
ACYLPHOSPHATASE-RXN: acylphosphatase | Acyl-Phosphates + H2O => Carboxylates + H+ + phosphate | system | 3.6.1.7 | WP_004849561.1 | -
RXN-13418: isethionate monooxygenase | isethionate + FMNH2 + oxygen => FMN + glycolaldehyde + 2 H+ + sulfite + H2O | system | 1.14.14.5 | WP_014229688.1 | 10480865
ACYL-COA-HYDROLASE-RXN: acyl-CoA thioesterase;acyl-coA hydrolase (long chain) | ACYL-COA + H2O => CoA + Carboxylates + H+ | system | 3.1.2.20 | WP_004850109.1 or WP_014228190.1 | -
6-PHOSPHO-BETA-GLUCOSIDASE-RXN: 6-phospho-beta-D-glucosyl-(1,4)-D-glucose glucohydrolase;6-phospho-beta-D-glucosyl-(1-4)-D-glucose glucohydrolase | 4-O-(6-O-phosphonato-beta-D-glucopyranosyl)-D-glucopyranose + H2O => D-glucose-6-phosphate + D-Glucose | system | 3.2.1.86 | WP_004855669.1 or WP_009653470.1 or WP_014227265.1 or WP_032718874.1 or WP_032748528.1 or WP_032750979.1 or WP_047723238.1 or WP_047723390.1 or WP_047724006.1 | -
RXN-13142: NADPHX epimerase | (R)-NADPHX => (S)-NADPHX | system | 5.1.99.6 | WP_047724786.1 | 21994945
RXN-13141: (S)-NADPHX dehydratase | ADP + (S)-NADPHX => AMP + NADPH + H+ + phosphate | system | 4.2.1.136 | WP_047724786.1 | 21994945
2.1.1.63-RXN: O6-alkylguanine-DNA-alkyltransferase;O-6-methylguanine-DNA methyltransferase | DNA (CONTAINING 6-O-METHYLGUANINE) + PROT-CYS => DNA-Guanines + Protein-S-methyl-L-cysteine | system | 2.1.1.63 | WP_014229564.1 or WP_032750686.1 | -
5-NUCLEOTID-RXN: UMP phosphatase;5'-nucleotidase;ribonucleoside monophosphate phosphohydrolase;nucleoside 5'-monophosphate phosphatase;5'-ribonucleotidase;pyrimidine nucleotidase | Ribonucleoside-Monophosphates + H2O => phosphate + Ribonucleosides | system | 3.1.3.5 | WP_004097791.1 or WP_004098385.1 or WP_004124266.1 or WP_014228215.1 or WP_047724245.1 | -
RXN-12006: protein-erythrulosamine 3-kinase | ATP + N(6)-(D-erythrulosyl)-L-lysine residue <=> ADP + H+ + N(6)-(3-O-phospho-D-erythrulosyl)-L-lysine residue | system | - | WP_032749904.1 | 11522682, 11016445
RXN0-6435: carbamoyltransferase | ATP + carbamoyl phosphate + C-terminal L-cysteine + H2O => AMP + C-terminal S-carboxamide-L-cysteinyl residue + diphosphate + H+ + phosphate | system | - | WP_047723030.1 | -
RXN-17943: [HypE]-S-carboxamide dehydratase | ATP + C-terminal S-carboxamide-L-cysteinyl residue => ADP + HypE-S-cyanate + H+ + phosphate | system | - | WP_014839322.1 | 15291820
4.3.1.15-RXN: 2,3-diaminopropionate ammonia-lyase | 2-amino-3-ammoniopropanoate + H2O => 2 ammonium + pyruvate | system | 4.3.1.15 | WP_014229762.1 | -
4.2.99.18-RXN: DNA-AP site lyase | DNA containing an apurinic/apyrimidinic site => 3-terminal-unsaturated-sugars + 5-Phospho-terminated-DNAs + H+ | system | 4.2.99.18 | WP_004851438.1 or WP_025106369.1 | -
DNA-LIGASE-NAD+-RXN: DNA ligase | 3-Hydroxy-Terminated-DNAs + 5-Phospho-terminated-DNAs + NAD+ => AMP + DNA-N + beta-nicotinamide D-ribonucleotide + H+ | system | 6.5.1.6, 6.5.1.2 | WP_047722817.1 or WP_047723145.1 | -
RXN-12816: 8-oxo-deoxyguanine diphosphate phosphatase;8-oxo-dGDP diphosphatase | 8-oxo-dGDP + H2O => 8-oxo-dGMP + H+ + phosphate | system | 3.6.1.58 | WP_004098605.1 | -
4-NITROPHENYLPHOSPHATASE-RXN: nitrophenyl phosphatase;4-nitrophenyl phosphate phosphatase | 4-nitrophenyl phosphate + H2O => 4-nitrophenol + H+ + phosphate | system | 3.1.3.41 | WP_014228141.1 or WP_014228215.1 | -
RXN0-1138: lipoyl-protein ligase | Gcv-H + Lipoyl-ACP => Acyl carrier protein + PROTEIN-LIPOYLLYSINE + H+ | system | - | WP_032748695.1 | -
325-BISPHOSPHATE-NUCLEOTIDASE-RXN: 3'(2'),5'-bisphosphate nucleotidase | adenosine 3',5'-bisphosphate + H2O => AMP + phosphate | system | 3.1.3.7 | WP_004098019.1 | -
3.4.11.18-RXN: methionine aminopeptidase | Protein-With-N-Terminal-Met + H2O => L-methionine + N-Terminal amino acid | system | 3.4.11.18 | WP_004098745.1 or WP_038424529.1 | -
TRANS-RXN-94B: melibiose:H+/Na+/Li+ symporter | <=> | several | - | WP_047722823.1 | -
3.5.1.88-RXN: peptide deformylase | (2S)-2-(formylamino)-4-(methylthio)butanoyl + H2O => formate + (2S)-2-ammonio-4-(methylsulfanyl)butanoyl | system | 3.5.1.88 | WP_004854751.1 | -
3.5.1.87-RXN: N-carbamoyl-L-amino-acid hydrolase | N-Carbamoyl-L-Amino-Acids + 2 H+ + H2O => ammonium + CO2 + L-Amino-Acids | system | 3.5.1.87 | WP_047724268.1 | -
TRANS-RXN-106A: succinate:L-aspartate antiporter;L-aspartate:succinate antiporter | <=> | several | - | WP_004097650.1 or WP_014227594.1 or WP_047724367.1 | -
RXN-11461: exotrigalacturonate lyase | an unsaturated pectate trisaccharide => 4-(4-deoxy-alpha-D-galact-4-enuronosyl)-D-galacturonate + 4-deoxy-L-threo-hex-4-enopyranuronate | system | 4.2.2.9 | WP_032749652.1 | 10383957, 10601263
OLIGOGALACTURONIDE-LYASE-RXN: 4-(4-deoxy-alpha-D-galact-4-enuronosyl)-D-galacturonate lyase | 4-(4-deoxy-alpha-D-galact-4-enuronosyl)-D-galacturonate => 2 5-dehydro-4-deoxy-D-glucuronate | system | 4.2.2.6 | WP_004853909.1 or WP_077258071.1 | -
RXN-12673: perakine reductase | perakine + NADPH + H+ => raucaffrinoline + NADP+ | system | 1.1.1.317 | WP_047723408.1 | -
TRANS-RXN-94A: melibiose:H+/Na+/Li+ symporter | <=> | several | - | WP_047722823.1 | -
3.4.24.32-RXN: N-acetylmuramoyl-L-alanine amidase;N-acetylmuramyl-L-alanine amidase | Peptidoglycans + H2O => ditrans,octacis-undecaprenyldiphospho-N-acetyl-(N-acetylglucosaminyl)muramate + CPD-17583 | system | 3.5.1.28, 3.4.24.32 | WP_014226651.1 or WP_047723140.1 or WP_047724784.1 | 6126517, 5777325, 809432, 803507
3.4.24.26-RXN: pseudolysin | Brachyurin-Substrates + H2O => 2 H+ + 2 C-terminal proteinogenic amino-acid residue | system | 3.4.24.26 | WP_032750875.1 | -
RXN-19445: 2,3-dihydroxybenzoate-[aryl-carrier protein] ligase | 2,3-dihydroxybenzoate + ATP + ACP => 2,3-dihydroxybenzoate-VibB + AMP + diphosphate | system | - | WP_032748648.1 | 11112538
RXN-17272: phthiodiolenone synthase | 2 (S)-methylmalonyl-CoA + Long-Chain-Acyl-ACPs + 3 malonyl-CoA + 5 NADPH + 10 H+ => 5 CO2 + 5 CoA + Carboxyphthiodiolenone-PpsAE + 5 NADP+ + 2 H2O | system | - | WP_101743360.1 | -
RXN-12446: flavin reductase (NADH);flavin:NADH reductase | NADH + Flavin + H+ => NAD+ + Reduced-Flavins | system | 1.5.1.36 | WP_047724590.1 | -
3.4.17.8-RXN: muramoylpentapeptide carboxypeptidase;muramoyl pentapeptide carboxypeptidase | UDP-N-acetyl-alpha-D-muramoyl-L-alanyl-gamma-D-glutamyl-meso-2,6-diaminopimeloyl-D-alanyl-D-alanine + H2O => D-alanine + UDP-N-acetylmuramoyl-L-alanyl-gamma-D-glutamyl-meso-2,6-diaminopimeloyl-D-alanine | system | 3.4.17.8, 3.4.16.4 | WP_014228398.1 or WP_032721350.1 | -
3.4.15.5-RXN: peptidyl-dipeptidase | Peptidyl-Dipeptidase-Dcp-Substrates + H2O => DIPEPTIDES + C-terminal proteinogenic amino-acid residue | system | 3.4.15.5 | WP_047723742.1 | -
3.4.13.18-RXN: nonspecific dipeptidase | DIPEPTIDES + H2O => 2 Amino-Acids-20 | system | 3.4.13.18 | WP_025107264.1 | -
3.4.13.9-RXN: Xaa-Pro dipeptidase | Dipeptides-With-Proline-Carboxy + H2O => Amino-Acids-20 + L-proline | system | 3.4.13.9 | WP_009652560.1 | -
RXN-10758: L-proline amide hydrolase | L-proline amide + H2O <=> ammonium + L-proline | system | 3.5.1.101 | WP_014838968.1 or WP_047723287.1 | 15066172
3.4.13.21-RXN: dipeptidase | Dipeptides-With-Asp-At-N-Terminal + H2O => Amino-Acids-20 + L-aspartate | system | 3.4.13.21 | WP_014227515.1 | -
RXN-9772: L-aspartate oxidase | fumarate + L-aspartate => 2-iminosuccinate + H+ + succinate | system | - | WP_004853280.1 | -
3.4.11.4-RXN: tripeptide aminopeptidase | L-amino acid tripeptide zwitterion + H2O => Amino-Acids-20 + DIPEPTIDES | system | 3.4.11.4 | WP_014228870.1 or WP_025107901.1 | -
3.4.11.2-RXN: alanyl aminopeptidase | Peptide-with-N-terminal-Alanine + H2O => L-alanine + N-Terminal amino acid | system | 3.4.11.14, 3.4.11.2 | WP_014228655.1 | -
RXN-12265: fumonisin B1 esterase | fumonisin B1 + 2 H2O => aminopentol + 2 propane-1,2,3-tricarboxylate + 2 H+ | system | 3.1.1.87 | WP_047723832.1 | 19922747
3.2.2.23-RXN: DNA-formamidopyrimidine glycosylase | DNA-containing-diamino-hydro-formamidops + H2O => 2,6-diamino-4-hydroxy-5-(N-methyl)formamidopyrimidine + DNA with removed adenine mismatch leaving an AP site | system | 3.2.2.23 | WP_014227251.1 | -
RXN0-1141: lipoate-apo-GcvH protein ligase;lipoate:protein ligase | ATP + Gcv-H + (R)-lipoate => AMP + diphosphate + PROTEIN-LIPOYLLYSINE + H+ | system | 6.3.1.20 | WP_014227834.1 | -
3.2.1.52-RXN: beta-N-acetylhexosaminidase;beta-N-acetylglucosaminidase;N-acetyl-beta-D-galactosaminidase | N-Acetyl-beta-D-Hexosaminides + H2O => Alcohols + N-acetyl-beta-D-hexosamines | system | 3.2.1.52 | WP_025106915.1 | -
3.2.1.21-RXN: beta-glucosidase;beta-D-glucoside glucohydrolase | Beta-D-glucosides + H2O => D-Glucose + Non-Glucosylated-Glucose-Acceptors | system | 3.2.1.21 | WP_047724014.1 or WP_071846086.1 | -
RXN-17224: C31-phthiodiolenone synthase | Arachidoyl-ACPs + 2 (S)-methylmalonyl-CoA + 3 malonyl-CoA + 5 NADPH + 10 H+ => C32-carboxyphthiodiolenone-PpsAE + 5 CO2 + 5 CoA + 5 NADP+ + 2 H2O | system | - | WP_101743360.1 | -
3.2.1.17-RXN: lysozyme | Peptidoglycans + H2O => N-Acetyl-D-glucosamine + NAcMur-Peptide-Undecaprenols | system | 3.2.1.17 | WP_047723979.1 | -
TRANS-RXN-167: N-acetyl-D-galactosamine PTS;N-acetylglucosamine PTS permease;N-acetyl-D-glucosamine PTS permease | Hpr-pi-phospho-L-histidines + N-Acetyl-D-glucosamine => -His- + N-Acetyl-D-glucosamine 6-phosphate | system | 2.7.1.193 | WP_004097717.1 or EL226_RS21480 or manX or manY or EL226_RS12115 or WP_004125554.1 or WP_004125557.1 or WP_004848836.1 or WP_009651887.1 or WP_014228686.1 or WP_014837003.1 or WP_014837995.1 or WP_025106880.1 or WP_025107712.1 or WP_025107713.1 or WP_032748580.1 or WP_038423719.1 or WP_086073967.1 | 17933912, 8969209
RXN-12116: N-acetylphosphatidylethanolamine-hydrolysing phospholipase | N-Acylphosphatidylethanolamines + H2O => 1-acyl-2-hexadecenoyl-sn-glycero-3-phosphate + N-Acylethanolamines + H+ | system | 3.1.4.54 | WP_032748584.1 | -
RXN-12088: alpha-galactosidase | Alpha-D-Galactosides + H2O => alpha-D-galactopyranose + Non-Galactosylated-Galactose-Acceptors | system | 3.2.1.22 | WP_032751747.1 | -
RXN-17823: methylphosphotriester-DNA-protein-cysteine S methyltransferase | a DNA containing Sp methyl phosphotriester + PROT-CYS => a DNA without Sp methyl phosphotriester + H+ + Protein-S-methyl-L-cysteine | system | - | WP_032750686.1 | -
RXN-11959: 4alpha-carboxy-5alpha-cholesta-7,24-dien-3beta-ol dehydrogenase/C4-decarboxylase | 4alpha-carboxy-5alpha-cholesta-7,24-dien-3beta-ol + NAD+ => CO2 + 5alpha-cholesta-7,24-dien-3-one + NADH | system | - | WP_009653274.1 | -
RXN-11949: 4alpha-carboxy,4beta,14alpha-dimethyl-9beta,19-cyclo-5alpha-cholest-24-en-3beta-ol dehydrogenase/C4-decarboxylase | 4alpha-carboxy,4beta,14alpha-dimethyl-9beta,19-cyclo-5alpha-cholest-24-en-3beta-ol + NAD+ <=> CO2 + 4alpha,14alpha-dimethyl-9beta,19-cyclo-5alpha-cholest-24-en-3-one + NADH | system | - | WP_009653274.1 | -
RXN-8073: heme d synthase | hydrogen peroxide + Heme-b => Heme D | system | - | WP_047724029.1 | -
RXN-11843: 23S rRNA pseudouridine746 synthase | 23S-rRNA-uridine746 => 23S-rRNA-pseudouridine746 | system | 5.4.99.29 | WP_004098537.1 or WP_014229781.1 | -
RXN-11842: tRNA pseudouridine32 synthase | Uridine32-in-tRNA => a pseudouridine32 in tRNA | system | 5.4.99.28 | WP_004098537.1 or WP_014229781.1 | -
RXN-11841: tRNA pseudouridine13 synthase | a tRNA uridine13 => a pseudouridine13 in tRNA | system | 5.4.99.27 | WP_014226586.1 | -
RXN-11840: tRNA pseudouridine65 synthase | a tRNA uridine65 => a pseudouridine65 in tRNA | system | 5.4.99.26 | WP_014226603.1 | -
RXN-7948: ethanolamine phosphate phosphatase;phosphoryl-ethanolamine phosphatase | O-phosphoethanolamine + H2O => ethanolamine + phosphate | system | 3.1.3.75 | WP_014228141.1 | -
RXN-11839: tRNA pseudouridine55 synthase | a tRNA uridine55 => a pseudouridine55 in tRNA | system | 5.4.99.25 | WP_032751469.1 | -
RXN-11838: 23S rRNA pseudouridine955/2504/2580 synthase | 23S-rRNA-uridine955-2504-2580 => 23S-rRNA-pseudouridine955-2504-2580 | system | 5.4.99.24 | WP_004849890.1 | -
RXN-11837: 23S rRNA pseudouridine1911/1915/1917 synthase | 23S-rRNA-uridine1911-1915-1917 => 23S-rRNA-pseudouridine1911-1915-1917 | system | 5.4.99.23 | WP_004853302.1 | -
RXN-11836: 23S rRNA pseudouridine2605 synthase | 23S-rRNA-uridine2605 => 23S-rRNA-pseudouridine2605 | system | 5.4.99.22 | WP_004121268.1 | -
RXN-11835: 23S rRNA pseudouridine2604 synthase | 23S-rRNA-uridine2604 => 23S-rRNA-pseudouridine2604 | system | 5.4.99.21 | WP_014227524.1 | -
RXN-11834: 23S rRNA pseudouridine2457 synthase | 23S-rRNA-uridine2457 => 23S-rRNA-pseudouridine2457 | system | 5.4.99.20 | WP_047724082.1 | -
RXN-11833: 16S rRNA pseudouridine516 synthase | 16S-rRNA-uridine516 => 16S-rRNA-pseudouridine516 | system | 5.4.99.19 | WP_014230178.1 | -
RXN-12005: protein-fructosamine 3-kinase | ATP + N(6)-(D-fructosyl)-L-lysine(1+) residue => ADP + H+ + N(6)-(3-O-phospho-D-fructosyl)-L-lysine residue | system | 2.7.1.171 | WP_032749904.1 | -
3.4.11.1-RXN: barley leucine aminopeptidase;neutral leucine aminopeptidase;acidic-leucine aminopeptidase;cytosolic leucyl aminopeptidase;acidic leucine aminopeptidase | Protein-With-N-Terminal-X-Pro + H2O => Amino-Acids-20 + H+ + Protein-With-N-Terminal-Pro | system | 3.4.11.9, 3.4.11.1 | WP_004098131.1 or WP_047723779.1 | -
RXN-17824: O4-methylthymine-DNA methyltransferase;O-4-methylthymine-DNA methyltransferase | CPD-19186 + PROT-CYS => Protein-S-methyl-L-cysteine + a thymine in DNA | system | 2.1.1.63 | WP_014229564.1 or WP_032750686.1 | -
RXN0-5204: aminopeptidase | PepB-Aminopeptidase-Substrates + H2O => Amino-Acids-20 + N-Terminal amino acid | system | 3.4.11.23 | WP_014230371.1 | -
1.8.1.4-RXN: dihydrolipoamide dehydrogenase;dihydrolipoyl dehydrogenase;protein N6-(dihydrolipoyl)lysine:NAD+ oxidoreductase | (R)-N(6)-dihydrolipoyl-L-lysine residue + NAD+ => Lipoyl-Protein-N6-lipoyllysine + NADH + H+ | system | 1.8.1.4 | lpdA | -
RXN-17897: ferredoxinmdashNADP+ reductase;ferredoxin-NADP+ reductase;ferredoxin-NADP+ oxidoreductase | NADP+ + H+ + 2 Reduced-ferredoxins <=> NADPH + 2 Oxidized-ferredoxins | system | 1.18.1.2 | WP_014227260.1 | -
RXN-17848: phenylalanyl-tRNAmdashprotein transferase | Charged-PHE-tRNAs + (2S)-2,6-diammoniohexanoyl => L-phenylalanyl-L-lysyl-Protein + PHE-tRNAs + H+ | system | 2.3.2.6 | WP_025108296.1 | -
RXN-11867: tRNA Um32 methyltransferase | S-Adenosyl-L-methionine + Uridine32-in-tRNA => 2'-O-methyluridine-containing rRNA + S-adenosyl-L-homocysteine + H+ | system | 2.1.1.200 | WP_025106595.1 | -
RXN-11860: tRNA (cytidine-2'-O)-ribose methyltransferase | Cytidine-34-tRNAs + S-Adenosyl-L-methionine => 2-O-Methylcytidine-34-tRNAs + S-adenosyl-L-homocysteine + H+ | system | 2.1.1.207 | WP_014227233.1 | -
AMINOCYL-TRNA-HYDROLASE-RXN: peptidyl-tRNA hydrolase | N-Substituted-Aminoacyl-tRNA + H2O => N-Substituted-Amino-Acids + H+ + an uncharged tRNA | system | 3.1.1.29 | WP_014228012.1 or WP_047723619.1 | -
RXN-12458: tRNA (guanine37-N1)-methyltransferase;tRNA m1G37 methyltransferase | Guanine37-in-tRNA + S-Adenosyl-L-methionine => S-adenosyl-L-homocysteine + H+ + an N1-methylguanine37 in tRNA | system | 2.1.1.228 | trmD | -
TRNA-PSEUDOURIDINE-SYNTHASE-I-RXN: tRNA pseudouridine38-40 synthase | a tRNA uridine38-40 => a pseudouridine38-40 in tRNA | system | 5.4.99.12 | WP_009654666.1 | -
RXN0-1281: tRNA-dihydrouridine synthase;tRNA-dihydrouridine16 synthase | NADPH + H+ + a tRNA containing uridine => NADP+ + a tRNA containing 5,6-dihydrouridine | system | - | WP_014227023.1 or WP_014230145.1 or WP_086074011.1 | 11983710
RXN-3541: ascorbate oxidase | 4 L-ascorbate + oxygen + 4 H+ => 4 monodehydroascorbate radical + 2 H2O | system | 1.10.3.3 | WP_000925242.1 | 13787201, 1548698
2.1.1.77-RXN: Protein-L-isoaspartate(D-aspartate) O-methyltransferase;L-isoaspartate protein carboxylmethyltransferase | PROTEIN-L-BETA-ISOASPARTATES + S-Adenosyl-L-methionine => S-adenosyl-L-homocysteine + PROTEIN-L-BETA-ISOSPARTATE-METHYL-ESTERS | system | 2.1.1.77 | WP_047722993.1 | -